One subsystem of AGORA2 Escherichia coli P0304777 11, a genome-scale metabolic model of Escherichia coli P0304777 11, version 2.01: 9 reactions and 8 genes.

reaction | equation | compartment | EC | gene rule | PMID
Ferrochelatase, Cytosol | Fe2+ + Protoporphyrin → 2 H+ + Protoheme | cytosol | - | ECP030477711_RS04230 | -
Heme O synthase | Farnesyl diphosphate + H2O + Protoheme → Heme O + Diphosphate | cytosol | 2.5.1.- | ECP030477711_RS03990 | -
glutamate-1-semialdehyde aminotransferase | L-Glutamate 1-semialdehyde ⇌ 5-Amino-4-oxopentanoate | cytosol | 5.4.3.8 | ECP030477711_RS02705 | -
Porphobilinogen Synthase | 2 5-Amino-4-oxopentanoate → 2 H2O + H+ + Porphobilinogen | cytosol | 4.2.1.24 | ECP030477711_RS03700 | -
Hydroxymethylbilane Synthase | H2O + 4 Porphobilinogen → Hydroxymethylbilane + 4 Ammonium | cytosol | 2.5.1.61, 4.3.1.8 | ECP030477711_RS22535 | -
Uroporphyrinogen-Iii Synthase | Hydroxymethylbilane → H2O + Uroporphyrinogen III | cytosol | 4.2.1.75 | ECP030477711_RS22530 | -
Uroporphyrinogen Decarboxylase (Uroporphyrinogen Iii) | 4 H+ + Uroporphyrinogen III → 4 CO2 + Coproporphyrinogen III | cytosol | 4.1.1.37 | ECP030477711_RS23565 | -
Coproporphyrinogen Oxidase (O2 Required) | Coproporphyrinogen III + 2 H+ + O2 → 2 CO2 + 2 H2O + Protoporphyrinogen IX | cytosol | 1.3.3.3 | ECP030477711_RS14695 | -
uroporphyrinogen decarboxylase (uroporphyrinogen I) | UroporphyrinogenI + 4 H+ → 4 CO2 + Coproporphyrinogen I | cytosol | 4.1.1.37 | ECP030477711_RS23565 | -

Subsystem: Heme synthesis